One subsystem of . (ModelSEED/MicrobiomeNotebooks), a genome-scale metabolic model of an organism or community that the file does not name: 16 reactions and 24 genes.
The model file names no subsystems; reactions are grouped by the subsystem or pathway that their identifiers have in BiGG, VMH, KEGG or MetaCyc, so a group may be only a fragment of its pathway.

reaction | equation | compartment | EC | gene rule | PMID
CDPglucose 4,6-hydro-lyase | CDP-glucose -> H2O + CDP-4-dehydro-6-deoxy-D-glucose | cytosol | 4.2.1.45 | LIDFCI_10320 | -
N-acetylmuramate 6-phosphate hydro-lyase (N-acetyl-D-glucosamine 6-phosphate forming) | H2O + MurNAc 6-phosphate <-> H+ + D-Lactate + N-Acetyl-D-glucosamine 6-phosphate | cytosol | 4.2.1.126 | LIDFCI_15900 | -
N-Acetyl-D-glucosamine-6-phosphate amidohydrolase | H2O + N-Acetyl-D-glucosamine 6-phosphate <-> Acetate + D-Glucosamine phosphate | cytosol | 3.5.1.25 | LIDFCI_08755 or LIDFCI_08760 or LIDFCI_16115 | -
D-glucosamine-6-phosphate aminohydrolase (ketol isomerizing) | H2O + D-Glucosamine phosphate -> NH3 + D-fructose-6-phosphate | cytosol | 3.5.99.6 | LIDFCI_04720 or LIDFCI_13415 or LIDFCI_16120 | -
D-Glucosamine 1-phosphate 1,6-phosphomutase | D-Glucosamine1-phosphate <-> D-Glucosamine phosphate | cytosol | 5.4.2.10 | LIDFCI_14130 | -
N-Acetyl-D-glucosamine 1-phosphate 1,6-phosphomutase | N-Acetyl-D-glucosamine 6-phosphate -> N-Acetyl-D-glucosamine1-phosphate | cytosol | 5.4.2.3 | - | -
UTP:N-acetyl-alpha-D-glucosamine-1-phosphate uridylyltransferase | UTP + N-Acetyl-D-glucosamine1-phosphate -> PPi + UDP-N-acetylglucosamine | cytosol | 2.7.7.23 | - | -
UDP-N-acetyl-D-glucosamine 2-epimerase | H2O + UDP-N-acetylglucosamine -> UDP + N-Acetyl-D-mannosamine | cytosol | 3.2.1.183, 5.1.3.14 | LIDFCI_06290 or LIDFCI_09185 | -
N-Acetylneuraminate pyruvate-lyase (N-acetyl-D-mannosamine-forming) | Neu5Ac <-> Pyruvate + N-Acetyl-D-mannosamine | cytosol | 2.7.1.59, 4.1.3.3, 4.2.1.66 | LIDFCI_11040 | -
phosphoenolpyruvate:N-acetyl-D-mannosamine C-(1-carboxyvinyl)transferase (phosphate-hydrolysing, 2-carboxy-2-oxoethyl-forming) | H2O + Phosphoenolpyruvate + N-Acetyl-D-mannosamine -> Phosphate + Neu5Ac | cytosol | 2.5.1.56, 4.1.3.19 | LIDFCI_09170 | -
N-acetyl-D-glucosamine 2-epimerase | N-Acetyl-D-glucosamine <-> N-Acetyl-D-mannosamine | cytosol | 2.7.1.59, 5.1.3.8 | LIDFCI_05475 or LIDFCI_05570 | -
UDP-N-acetyl-D-glucosamine 2-epimerase | UDP-N-acetylglucosamine <-> UDP-N-acetyl-D-mannosamine | cytosol | 5.1.3.14 | LIDFCI_06290 or LIDFCI_09185 | -
Phosphoenolpyruvate:UDP-N-acetyl-D-glucosamine 1-carboxyvinyl-transferase | UDP-N-acetylglucosamine + Phosphoenolpyruvate -> Phosphate + UDP-N-acetylglucosamine enolpyruvate | cytosol | 2.5.1.7 | LIDFCI_13035 | -
UDP-N-acetylmuramate:NADP+ oxidoreductase | NADP + UDP-MurNAc <-> NADPH + H+ + UDP-N-acetylglucosamine enolpyruvate | cytosol | 1.1.1.158, 1.3.1.98 | LIDFCI_10410 or LIDFCI_10410 | -
UDP-N-acetyl-D-glucosamine 4-epimerase | UDP-N-acetylglucosamine -> UDP-N-acetyl-D-galactosamine | cytosol | 5.1.3.2, 5.1.3.7 | - | -
chitobiose N-acetylglucosaminohydrolase | H2O + Chitobiose -> 2 N-Acetyl-D-glucosamine | cytosol | 3.2.1.52 | LIDFCI_01445 or LIDFCI_11795 or LIDFCI_18355 or LIDFCI_13255 or LIDFCI_17730 or LIDFCI_21375 or LIDFCI_21655 | -

Genes: LIDFCI_10320, LIDFCI_11040, LIDFCI_06290, LIDFCI_09185, LIDFCI_08755, LIDFCI_08760, LIDFCI_16115, LIDFCI_15900, LIDFCI_09170, LIDFCI_04720, LIDFCI_13415, LIDFCI_16120, LIDFCI_10410, LIDFCI_13035, LIDFCI_01445, LIDFCI_11795, LIDFCI_18355, LIDFCI_13255, LIDFCI_17730, LIDFCI_21375, LIDFCI_21655, LIDFCI_05475, LIDFCI_05570, LIDFCI_14130

Subsystem: Amino sugar and nucleotide sugar metabolism